One subsystem of AGORA 1.03 Rhodococcus equi NBRC 101255 = C 701, a genome-scale metabolic model of Rhodococcus equi NBRC 101255 = C 701: 46 reactions and 30 genes.

- CMP + 2 H+ + Plasmenylethanolamine <-> 1-Alkenyl-2-acylglycerol + CDP-ethanolamine(1-) in the cytosol. R07384, encoded by g.208134.CDS.2428.
- Ethanolamine -> acetaldehyde + Ammonium in the cytosol. Ethanolamine ammonia-lyase (EC 4.3.1.7), encoded by g.208134.CDS.4336 or g.208134.CDS.4549 or g.208134.CDS.189.
- Ethanolamine + phosphate -> (2-Aminoethyl)phosphonate + Hydrogen peroxide in the cytosol. Ethanolamine phosphorylase, encoded by g.208134.CDS.1634 or g.208134.CDS.3963.
- Acetyl-CoA + D-Glucosamine 1-phosphate -> N-Acetyl-D-glucosamine 1-phosphate + CoA + H+ in the cytosol. glucosamine-1-phosphate N-acetyltransferase (EC 2.3.1.157, 2.3.1.4), encoded by g.208134.CDS.1979 and g.208134.CDS.1979.
- ATP + Ammonium + Undecaprenyl-diphospho-N-acetylmuramoyl-(N-acetylglucosamine)-L-alanyl-D-glutamyl-L-lysyl-D-alanyl-D-alanine -> ADP + H+ + phosphate + Undecaprenyl-diphospho-N-acetylmuramoyl-(N-acetylglucosamine)-L-alanyl-D-glutaminyl-L-lysyl-D-alanyl-D-alanine in the cytosol. glutamine synthetase (uaaAgld) (EC 6.3.1.2), encoded by g.208134.CDS.4688 or g.208134.CDS.4847 or g.208134.CDS.2103 or g.208134.CDS.2590.
- 3-hydroxyadipyl-CoA + NAD+ -> 2 H+ + NADH + 3-Oxoadipyl-CoA in the cytosol. 3-hydroxybutyryl-CoA dehydrogenase, no gene assigned.
- Glycerol 3-phosphate + fa6coa,Iso-C16:0 CoA Isohexadecanoyl-CoA <-> 1-hexadecanoyl-sn-glycerol 3-phosphate + CoA in the cytosol. Hexadecanoyl(palmitoyl)-glycerol-3-phosphate O-acyltransferase, encoded by g.208134.CDS.1628.
- D-Glucosamine 1-phosphate <-> D-Glucosamine 6-phosphate in the cytosol. phosphoglucosamine mutase (EC 5.4.2.10), encoded by g.208134.CDS.3492.
- Prenol-45n teichoic acid + 45 UDPglucose <-> 45 H+ + Prenol-45n teichoic acid-glucose substituted + 45 UDP in the cytosol. Polyglycerol-phosphate alpha-glucosyltransferase, encoded by g.208134.CDS.2826.
- Glycerol 3-phosphate + Stearoyl-CoA (n-C18:0CoA) -> 1-octadecanoyl-sn-glycerol 3-phosphate + CoA in the cytosol. Stearoyl-glycerol-3-phosphate O-acyltransferase, encoded by g.208134.CDS.1628.
- Glycerol 3-phosphate + Tetradecanoyl-CoA (n-C14:0CoA) <-> 1-tetradecanoyl-sn-glycerol 3-phosphate + CoA in the cytosol. Tetradecanoyl-CoA(myristoyl)-glycerol-3-phosphate O-acyltransferase, encoded by g.208134.CDS.1628.
- dTDP-4-dehydro-6-deoxy-alpha-D-glucose(2-) -> dTDP-4-dehydro-6-deoxy-L-mannose(2-) in the cytosol. DTDP-4-Dehydrorhamnose 3, 5-Epimerase (EC 5.1.3.13), encoded by g.208134.CDS.257.
- Myristoyllipoteichoic acid (n=24), linked, unsubstituted + 24 UDPglucose <-> 24 H+ + Myristoyllipoteichoic acid (n=24), linked, glucose substituted + 24 UDP in the cytosol. Myristoyl-lipoteichoic acid synthesis n=24 linked glucose substituted, encoded by g.208134.CDS.2826.
- Palmitoyllipoteichoic acid (n=24), linked, unsubstituted + 24 UDPglucose <-> 24 H+ + Palmitoyllipoteichoic acid (n=24), linked, glucose substituted + 24 UDP in the cytosol. Palmitoyl-lipoteichoic acid synthesis n=24 linked glucose substituted, encoded by g.208134.CDS.2826.
- Stearoyllipoteichoic acid (n=24), linked, unsubstituted + 24 UDPglucose <-> 24 H+ + Stearoyllipoteichoic acid (n=24), linked, glucose substituted + 24 UDP in the cytosol. Stearoyl-lipoteichoic acsd synthesis n=24 linked glucose substituted, encoded by g.208134.CDS.2826.
- Anteisopentadecanoyllipoteichoic acid (n=24), linked, unsubstituted + 24 UDPglucose <-> Anteisopentadecanoyllipoteichoic acid (n=24), linked, glucose substituted + 24 H+ + 24 UDP in the cytosol. Anteisopentadecanoyl-lipoteichoic acid synthesis n=24 linked glucose substituted, encoded by g.208134.CDS.2826.
- Anteisoheptadecanoyllipoteichoic acid (n=24), linked, unsubstituted + 24 UDPglucose <-> Anteisoheptadecanoyllipoteichoic acid (n=24), linked, glucose substituted + 24 H+ + 24 UDP in the cytosol. Anteisoheptadecanoyl-lipoteichoic acid synthesis n=24 linked glucose substituted, encoded by g.208134.CDS.2826.
- Isotetradecanoyllipoteichoic acid (n=24), linked, unsubstituted + 24 UDPglucose <-> 24 H+ + Isotetradecanoyllipoteichoic acid (n=24), linked, glucose substituted + 24 UDP in the cytosol. Isotetradecanoyl-lipoteichoic acid synthesis n=24 linked glucose substituted, encoded by g.208134.CDS.2826.
- Isopentadecanoyllipoteichoic acid (n=24), linked, unsubstituted + 24 UDPglucose <-> 24 H+ + Isopentadecanoyllipoteichoic acid (n=24), linked, glucose substituted + 24 UDP in the cytosol. Isopentadecanoyl-lipoteichoic acid synthesis n=24 linked glucose substituted, encoded by g.208134.CDS.2826.
- Isohexadecanoyllipoteichoic acid (n=24), linked, unsubstituted + 24 UDPglucose <-> 24 H+ + Isohexadecanoyllipoteichoic acid (n=24), linked, glucose substituted + 24 UDP in the cytosol. Isohexadecanoyl-lipoteichoic acid synthesis n=24 linked glucose substituted, encoded by g.208134.CDS.2826.
- Isoheptadecanoyllipoteichoic acid (n=24), linked, unsubstituted + 24 UDPglucose <-> 24 H+ + Isoheptadecanoyllipoteichoic acid (n=24), linked, glucose substituted + 24 UDP in the cytosol. Isoheptadecanoyl-lipoteichoic acid synthesis n=24 linked glucose substituted, encoded by g.208134.CDS.2826.
- Myristoyllipoteichoic acid (n=24), linked, unsubstituted + 24 UDP-N-acetyl-alpha-D-glucosamine(2-) <-> 24 H+ + Myristoyllipoteichoic acid (n=24), linked, N-acetyl-D-glucosamine + 24 UDP in the cytosol. myristoyl-lipoteichoic acid synthesis (n=24), linked, N-acetylglucosamine substituted, encoded by g.208134.CDS.1911.
- Palmitoyllipoteichoic acid (n=24), linked, unsubstituted + 24 UDP-N-acetyl-alpha-D-glucosamine(2-) <-> 24 H+ + Palmitoyllipoteichoic acid (n=24), linked, N-acetyl-D-glucosamine + 24 UDP in the cytosol. palmitoyl-lipoteichoic acid synthesis (n=24), linked, N-acetylglucosamine substituted, encoded by g.208134.CDS.1911.
- Stearoyllipoteichoic acid (n=24), linked, unsubstituted + 24 UDP-N-acetyl-alpha-D-glucosamine(2-) <-> 24 H+ + Stearoyllipoteichoic acid (n=24), linked, N-acetyl-D-glucosamine + 24 UDP in the cytosol. stearoyl-lipoteichoic acid synthesis (n=24), linked, N-acetylglucosamine substituted, encoded by g.208134.CDS.1911.
- Anteisopentadecanoyllipoteichoic acid (n=24), linked, unsubstituted + 24 UDP-N-acetyl-alpha-D-glucosamine(2-) <-> Anteisopentadecanoyllipoteichoic acid (n=24), linked, N-acetyl-D-glucosamine + 24 H+ + 24 UDP in the cytosol. anteisopentadecanoyl-lipoteichoic acid synthesis (n=24), linked, N-acetylglucosamine substituted, encoded by g.208134.CDS.1911.
- Anteisoheptadecanoyllipoteichoic acid (n=24), linked, unsubstituted + 24 UDP-N-acetyl-alpha-D-glucosamine(2-) <-> Anteisoheptadecanoyllipoteichoic acid (n=24), linked, N-acetyl-D-glucosamine + 24 H+ + 24 UDP in the cytosol. anteisoheptadecanoyl-lipoteichoic acid synthesis (n=24), linked, N-acetylglucosamine substituted, encoded by g.208134.CDS.1911.
- Isotetradecanoyllipoteichoic acid (n=24), linked, unsubstituted + 24 UDP-N-acetyl-alpha-D-glucosamine(2-) <-> 24 H+ + Isotetradecanoyllipoteichoic acid (n=24), linked, N-acetyl-D-glucosamine + 24 UDP in the cytosol. isotetradecanoyl-lipoteichoic acid synthesis (n=24), linked, N-acetylglucosamine substituted, encoded by g.208134.CDS.1911.
- Isopentadecanoyllipoteichoic acid (n=24), linked, unsubstituted + 24 UDP-N-acetyl-alpha-D-glucosamine(2-) <-> 24 H+ + Isopentadecanoyllipoteichoic acid (n=24), linked, N-acetyl-D-glucosamine + 24 UDP in the cytosol. isopentadecanoyl-lipoteichoic acid synthesis (n=24), linked, N-acetylglucosamine substituted, encoded by g.208134.CDS.1911.
- Isohexadecanoyllipoteichoic acid (n=24), linked, unsubstituted + 24 UDP-N-acetyl-alpha-D-glucosamine(2-) <-> 24 H+ + Isohexadecanoyllipoteichoic acid (n=24), linked, N-acetyl-D-glucosamine + 24 UDP in the cytosol. isohexadecanoyl-lipoteichoic acid synthesis (n=24), linked, N-acetylglucosamine substituted, encoded by g.208134.CDS.1911.
- Isoheptadecanoyllipoteichoic acid (n=24), linked, unsubstituted + 24 UDP-N-acetyl-alpha-D-glucosamine(2-) <-> 24 H+ + Isoheptadecanoyllipoteichoic acid (n=24), linked, N-acetyl-D-glucosamine + 24 UDP in the cytosol. isoheptadecanoyl-lipoteichoic acid synthesis (n=24), linked, N-acetylglucosamine substituted, encoded by g.208134.CDS.1911.
- H+ + NADPH + UDP-N-acetyl-3-O-(1-carboxyvinyl)-D-glucosamine -> NADP+ + UDP-N-acetylmuramate in the cytosol. UDP-N-acetylenolpyruvoylglucosamine reductase (EC 1.3.1.98), encoded by g.208134.CDS.3027.
- L-alanine + ATP + UDP-N-acetylmuramate -> ADP + H+ + phosphate + UDP-N-acetylmuramoyl-L-alanine in the cytosol. UDP-N-acetylmuramoyl-L-alanine synthetase (EC 6.3.2.8), encoded by g.208134.CDS.2238.
- ATP + D-Glutamate + UDP-N-acetylmuramoyl-L-alanine -> ADP + H+ + phosphate + UDP-N-acetylmuramoyl-L-alanyl-D-glutamate in the cytosol. UDP-N-acetylmuramoyl-L-alanyl-D-glutamate synthetase (EC 6.3.2.9), encoded by g.208134.CDS.2299.
- meso-2,6-Diaminoheptanedioate + ATP + UDP-N-acetylmuramoyl-L-alanyl-D-glutamate -> ADP + H+ + phosphate + UDP-N-acetylmuramoyl-L-alanyl-D-gamma-glutamyl-meso-2,6-diaminopimelate in the cytosol. UDP-N-acetylmuramoyl-L-alanyl-D-glutamyl-meso-2,6-diaminopimelate synthetase (EC 6.3.2.13), encoded by g.208134.CDS.2560 or g.208134.CDS.2045.
- D-Alanyl-D-alanine + ATP + UDP-N-acetylmuramoyl-L-alanyl-D-gamma-glutamyl-meso-2,6-diaminopimelate -> ADP + H+ + phosphate + UDP-N-acetylmuramoyl-L-alanyl-D-glutamyl-meso-2,6-diaminopimeloyl-D-alanyl-D-alanine in the cytosol. UDP-N-acetylmuramoyl-L-alanyl-D-glutamyl-meso-2,6-diaminopimeloyl-D-alanyl-D-alanine synthetase (EC 6.3.2.10), encoded by g.208134.CDS.2991.
- Undecaprenyl phosphate + UDP-N-acetylmuramoyl-L-alanyl-D-glutamyl-meso-2,6-diaminopimeloyl-D-alanyl-D-alanine -> Undecaprenyl-diphospho-N-acetylmuramoyl-L-alanyl-D-glutamyl-meso-2,6-diaminopimeloyl-D-alanyl-D-alanine + UMP in the cytosol. phospho-N-acetylmuramoyl-pentapeptide-transferase (meso-2,6-diaminopimelate) (EC 2.7.8.13), encoded by g.208134.CDS.2428.
- UDP-N-acetyl-alpha-D-glucosamine(2-) + Undecaprenyl-diphospho-N-acetylmuramoyl-L-alanyl-D-glutamyl-meso-2,6-diaminopimeloyl-D-alanyl-D-alanine -> H+ + Undecaprenyl-diphospho-N-acetylmuramoyl-(N-acetylglucosamine)-L-ala-D-glu-meso-2,6-diaminopimeloyl-D-ala-D-ala + UDP in the cytosol. UDP-N-acetylglucosamine-N-acetylmuramyl-(pentapeptide)pyrophosphoryl-undecaprenol N-acetylglucosamine transferase (EC 2.4.1.227), encoded by g.208134.CDS.2293.
- ATP + Ammonium + Undecaprenyl-diphospho-N-acetylmuramoyl-(N-acetylglucosamine)-L-ala-D-glu-meso-2,6-diaminopimeloyl-D-ala-D-ala -> ADP + H+ + phosphate + Undecaprenyl-diphospho-N-acetylmuramoyl-(N-acetylglucosamine)-L-alanyl-D-glutaminyl-meso-2,6-diaminopimeloyl-D-alanyl-D-alanine in the cytosol. glutamine synthetase (uaagmda) (EC 6.3.1.2), encoded by g.208134.CDS.2590 or g.208134.CDS.2103 or g.208134.CDS.4847 or g.208134.CDS.4688.
- Peptidoglycan polymer (n-1 subunits) + H+ + Undecaprenyl-diphospho-N-acetylmuramoyl-(N-acetylglucosamine)-L-ala-D-glu-meso-2,6-diaminopimeloyl-D-ala-D-ala -> Peptidoglycan polymer (n subunits) + CO2 + Undecaprenyl diphosphate in the cytosol. Peptidoglycan subunit synthesis, encoded by g.208134.CDS.267 or g.208134.CDS.4278 or g.208134.CDS.4152 or g.208134.CDS.4227 or g.208134.CDS.4442.
- H2O + Undecaprenyl diphosphate -> H+ + phosphate + Undecaprenyl phosphate in the cytosol. undecaprenyl-diphosphatase, encoded by g.208134.CDS.2762.
- UDP-N-acetyl-alpha-D-glucosamine(2-) + Undecaprenyl phosphate -> UMP + Undecaprenyl diphospho N-acetyl-glucosamine in the cytosol. UDP-N-acetylglucosamine:undecaprenylphosphate N-acetylglucosamine -1-phosphate transferase, encoded by g.208134.CDS.1911.
- UDP-N-acetylmuramoyl-L-alanyl-gamma-D-glutamyl-L-lysyl-D-alanyl-D-alanine + Undecaprenyl phosphate -> Undecaprenyl-diphospho-N-acetylmuramoyl-L-alanyl-gamma-D-glutamyl-L-lysyl-D-alanyl-D-alanine + UMP in the cytosol. phospho-N-acetylmuramoyl-pentapeptide-transferase (gamma-glutamate) (EC 2.7.8.13), encoded by g.208134.CDS.2428.
- Undecaprenyl-diphospho-N-acetylmuramoyl-L-alanyl-gamma-D-glutamyl-L-lysyl-D-alanyl-D-alanine + UDP-N-acetyl-alpha-D-glucosamine(2-) -> H+ + Undecaprenyl-diphospho-N-acetylmuramoyl-(N-acetylglucosamine)-L-alanyl-gamma-D-glutamyl-L-lysyl-D-alanyl-D-alanine + UDP in the cytosol. UDP-N-acetylglucosamine-N-acetylmuramyl-(pentapeptide)pyrophosphoryl-undecaprenol N-acetylglucosamine transferase (EC 2.4.1.227), encoded by g.208134.CDS.2293.
- ATP + Ammonium + Undecaprenyl-diphospho-N-acetylmuramoyl-(N-acetylglucosamine)-L-alanyl-gamma-D-glutamyl-L-lysyl-D-alanyl-D-alanine -> ADP + H+ + phosphate + Undecaprenyl-diphospho-N-acetylmuramoyl-(N-acetylglucosamine)-L-alanyl-D-isoglutaminyl-L-lysyl-D-alanyl-D-alanine in the cytosol. glutamine synthetase (uaaGgla) (EC 6.3.1.2, 6.3.5.-), encoded by g.208134.CDS.2103 or g.208134.CDS.4847 or g.208134.CDS.2590 or g.208134.CDS.4688.
- Farnesyl diphosphate + 8 Isopentenyl diphosphate -> 8 Diphosphate + Undecaprenyl diphosphate in the cytosol. Undecaprenyl diphosphate synthase (EC 2.5.1, 2.5.1.31, 2.5.1.), encoded by unknown gene.
- 2-Octaprenyl-6-methoxy-1,4-benzoquinone + S-Adenosyl-L-methionine -> 2-Octaprenyl-3-methyl-6-methoxy-1,4-benzoquinone + S-Adenosyl-L-homocysteine + H+ in the cytosol. URFGTT (EC 2.1.1.163, 2.1.1.201), encoded by g.208134.CDS.3895.

Genes: g.208134.CDS.1911, g.208134.CDS.2428, g.208134.CDS.4336, g.208134.CDS.4549, g.208134.CDS.189, g.208134.CDS.1634, g.208134.CDS.3963, g.208134.CDS.1979, g.208134.CDS.4688, g.208134.CDS.4847, g.208134.CDS.2103, g.208134.CDS.2590, g.208134.CDS.1628, g.208134.CDS.267, g.208134.CDS.4278, g.208134.CDS.4152, g.208134.CDS.4227, g.208134.CDS.4442, g.208134.CDS.3492, g.208134.CDS.2826, g.208134.CDS.257, g.208134.CDS.2560, g.208134.CDS.2045, g.208134.CDS.2293, g.208134.CDS.2299, g.208134.CDS.2238, g.208134.CDS.3027, g.208134.CDS.2762, g.208134.CDS.2991, g.208134.CDS.3895

Subsystem: Cell wall biosynthesis